Cofactor and Prosthetic Group Biosynthesis in Rubrivivax gelatinosus IL144
Subsystem of KBase model GCF_000284255.1, a genome-scale metabolic model of Rubrivivax gelatinosus IL144. It holds 5 reactions and 7 genes.
The model file names no subsystems; reactions are grouped by the subsystem or pathway that their identifiers have in BiGG, VMH, KEGG or MetaCyc, so a group may be only a fragment of its pathway.

1. Biotin synthase, EC 2.8.1.6
   S-Adenosyl-L-methionine + S + Dethiobiotin -> L-Methionine + H+ + BIOT + 5'-Deoxyadenosine  (cytosol)
   Genes: RGE_RS06070

2. 2C-methyl-D-erythritol 2,4 cyclodiphosphate dehydratase
   NADH + H+ + 2-C-methyl-D-erythritol2-4-cyclodiphosphate -> H2O + NAD + 1-Hydroxy-2-methyl-2-butenyl 4-diphosphate  (cytosol)
   Genes: RGE_RS13405

3. thiazole phosphate synthesis
   ATP + L-Tyrosine + L-Cysteine + 1-deoxy-D-xylulose5-phosphate -> H2O + CO2 + PPi + AMP + L-Alanine + 2 H+ + 4-Methyl-5--2-phosphoethyl-thiazole + 4-Hydroxy-benzylalcohol  (cytosol)
   Genes: RGE_RS18390 and RGE_RS20850 and RGE_RS18905 and RGE_RS09725

4. Cobalt-precorrin-2 C(20)-methyltransferase, EC 2.1.1.151
   S-Adenosyl-L-methionine + 2 H+ + Cobalt-precorrin 2 <-> S-Adenosyl-homocysteine + Cobalt-precorrin 3  (cytosol)
   Genes: RGE_RS09165

5. S-adenosylmethione:2-demethylmenaquinone methyltransferase
   S-Adenosyl-L-methionine + 2-Demethylmenaquinone 8 -> S-Adenosyl-homocysteine + H+ + Menaquinone 8  (cytosol)

Genes: RGE_RS06070, RGE_RS13405, RGE_RS18390, RGE_RS20850, RGE_RS18905, RGE_RS09725, RGE_RS09165